One subsystem of Path2Models BMID000000140545, a genome-scale metabolic model of Haloferax volcanii (strain ATCC 29605 / DSM 3757 / JCM 8879 / NBRC 14742 / NCIMB 2012 / VKM B-1768 / DS2): 1 reaction and 1 gene.
The model assigns no subsystems; reactions are grouped by the KEGG pathway of their KEGG reaction, so a group may be only a fragment of its pathway. Arrows are two-way because the pipeline did not curate directions.

reaction | equation | compartment | EC | gene rule | PMID
R05506 | CoA + 3-oxo-3-phenylpropionyl-CoA <-> acetyl-CoA(4-) + benzoyl-CoA | intracellular | 2.3.1.-, 2.3.1.16 | HVO_RS13875 [HVO_1914] | -

Subsystem: Ethylbenzene degradation